AGORA2 Escherichia coli MP021552 11: Thiamine metabolism
Organism: Escherichia coli MP021552 11
15 reactions and 23 genes.

- 5-amino-1-(5-phospho-D-ribosyl)imidazole + H2O → 4-Amino-5-hydroxymethyl-2-methylpyrimidine + glycolaldehyde + 0.5 O2 + phosphate in the cytosol. 4-amino-5-hydroxymethyl-2-methylpyrimidine synthetase, encoded by ECMP02155211_RS23475.
- 4-Amino-5-hydroxymethyl-2-methylpyrimidine + ATP → 4-Amino-2-methyl-5-phosphomethylpyrimidine + ADP + H+ in the cytosol. hydroxymethylpyrimidine kinase (ATP) (EC 2.7.1.49), encoded by ECMP02155211_RS14210.
- 4-Amino-2-methyl-5-phosphomethylpyrimidine + ATP → 2-Methyl-4-amino-5-hydroxymethylpyrimidine diphosphate + ADP in the cytosol. phosphomethylpyrimidine kinase (EC 2.7.4.7), encoded by 1116134.3.2763_18.peg.
- 2-Methyl-4-amino-5-hydroxymethylpyrimidine diphosphate + 4-Methyl-5-(2-phosphoethyl)-thiazole + H+ → Diphosphate + Thiamin monophosphate in the cytosol. thiamine-phosphate diphosphorylase (EC 2.5.1.3), encoded by ECMP02155211_RS23470.
- H2O + Thiamin monophosphate → phosphate + Thiamin in the cytosol. Thiamin Phosphatase (EC 3.1.3.1, 3.1.3.100, 3.1.3.2), encoded by WP_001299673.1.
- ATP + Thiamin → ADP + H+ + Thiamin monophosphate in the cytosol. thiamine kinase (EC 2.7.1.89), encoded by WP_001116566.1 or ECMP02155211_RS08145.
- ATP + Thiamin monophosphate → ADP + Thiamine diphosphate in the cytosol. thiamine-phosphate kinase (EC 2.7.4.16), encoded by WP_000742089.1 or ECMP02155211_RS04205.
- 2-Methyl-4-amino-5-hydroxymethylpyrimidine diphosphate + 4-Methyl-5-[2-(phosphonooxy)ethyl]-1,3-thiazole-2-carboxylate + 2 H+ ⇌ CO2 + Diphosphate + Thiamin monophosphate in the cytosol. Thiamine-phosphate diphosphorylase, encoded by 1116134.3.4596_5.peg.
- H2O + Thiamin → 4-Amino-5-hydroxymethyl-2-methylpyrimidine + 4-Methyl-5-(2-hydroxyethyl)-thiazole + H+ in the cytosol. thiaminase (EC 3.5.99.2), encoded by WP_001237072.1 or WP_000766900.1 or ECMP02155211_RS05360.
- 4-Methyl-5-(2-hydroxyethyl)-thiazole + ATP → 4-Methyl-5-(2-phosphoethyl)-thiazole + ADP + H+ in the cytosol. hydroxyethylthiazole kinase (EC 2.7.1.50), encoded by WP_001195605.1 or ECMP02155211_RS14215.
- 5-amino-1-(5-phospho-D-ribosyl)imidazole + H2O + NAD+ → 4-Amino-2-methyl-5-phosphomethylpyrimidine + 2 Formate + 3 H+ + NADH in the cytosol. 4-amino-2-methyl-5-phosphomethylpyrimidine synthetase, no gene assigned.
- 5-amino-1-(5-phospho-D-ribosyl)imidazole + S-Adenosyl-L-methionine → 4-Amino-2-methyl-5-phosphomethylpyrimidine + carbon monoxide + 5-Deoxyadenosine + Formate + 2 H+ + L-methionine in the cytosol. 4-amino-2-methyl-5-phosphomethylpyrimidine synthetase, encoded by 1116134.3.4597_16.peg.
- Adenylyl-[ThiS protein] + S-sulfanylcysteine-[IscS protein] + NADPH ⇌ AMP + HS-[IscS protein] + NADP+ + Thiocarboxy-[ThiS protein] in the cytosol. tRNA uracil 4-sulfurtransferase, encoded by 1116134.3.831_21.peg.
- 1-deoxy-D-xylulose 5-phosphate + Iminoglycine + Thiocarboxy-[ThiS protein] ⇌ 2-[(2R,5Z)-2-Carboxy-4-methylthiazol-5(2H)-ylidene]ethyl phosphate + 2 H2O + H+ + [ThiS protein] in the cytosol. Thiazole synthase, encoded by 1116134.3.4593.peg.
- ATP + L-cysteine + 1-deoxy-D-xylulose 5-phosphate + L-tyrosine → 4-Hydroxy-benzyl alcohol + 4-Methyl-5-(2-phosphoethyl)-thiazole + L-alanine + AMP + CO2 + H2O + H+ + Diphosphate in the cytosol. thiazole phosphate synthesis, encoded by unknown gene and ECMP02155211_RS23465 and unknown gene and (ECMP02155211_RS23460 or WP_001166230.1) and WP_000144575.1 and ECMP02155211_RS23455.